D-Glutamine and D-glutamate metabolism in Calditerrivibrio nitroreducens DSM 19672
Subsystem of KBase model GCF_000183405.1, a genome-scale metabolic model of Calditerrivibrio nitroreducens DSM 19672. It holds 3 reactions and 3 genes.
The model file names no subsystems; reactions are grouped by the subsystem or pathway that their identifiers have in BiGG, VMH, KEGG or MetaCyc, so a group may be only a fragment of its pathway.

reaction | equation | compartment | EC | gene rule | PMID
rxn02286_c0: UDP-N-acetylmuramate:L-alanine ligase (ADP-forming) | ATP + L-Alanine + UDP-MurNAc → ADP + Phosphate + H+ + UDP-N-acetylmuramoyl-L-alanine | cytosol | 6.3.2.8 | CALNI_RS08695 | -
rxn02008_c0: UDP-N-acetylmuramoyl-L-alanine:D-glutamate ligase(ADP-forming) | ATP + D-Glutamate + UDP-N-acetylmuramoyl-L-alanine → ADP + Phosphate + H+ + UDP-N-acetylmuramoyl-L-alanyl-D-glutamate | cytosol | 6.3.2.9 | CALNI_RS08710 | -
rxn00193_c0: glutamate racemase | L-Glutamate ⇌ D-Glutamate | cytosol | 5.1.1.3 | CALNI_RS06010 | -